AGORA2 Salmonella enterica subsp enterica serovar Heidelberg str CFSAN00325: genome-scale metabolic model of Salmonella enterica subsp enterica serovar Heidelberg str CFSAN00325 (version 2.01)
AGORA2 reconstructs the metabolism of human-associated microbes: drafts from KBase/ModelSEED refined with the DEMETER pipeline (Heinken et al. 2023, PMID 36658342).

The model has 1919 reactions, 1563 metabolites and 947 genes. Metabolites by compartment: cytosol 1165, extracellular space 199, periplasm 199.

Subsystems (reactions, genes):
- Transport, periplasmatic: 427, 0
- Exchange/demand reaction: 217, 103
- Glycerophospholipid metabolism: 189, 26
- Fatty acid synthesis: 127, 9
- Nucleotide interconversion: 75, 43
- Glycolysis/gluconeogenesis: 36, 37
- Vitamin B12 metabolism: 36, 28
- Cell wall biosynthesis: 35, 23
- Arginine and proline metabolism: 33, 32
- Valine, leucine, and isoleucine metabolism: 31, 33
- Reactions with no subsystem: 31, 19
- Lipopolysaccharide biosynthesis: 30, 23
- Pentose phosphate pathway: 28, 30
- Pyruvate metabolism: 24, 31
- Ubiquinone and other terpenoid-quinone biosynthesis: 23, 17
- Folate metabolism: 23, 17
- Pyrimidine synthesis: 23, 17
- Citric acid cycle: 22, 34
- Starch and sucrose metabolism: 21, 14
- Methionine and cysteine metabolism: 20, 22
- Fructose and mannose metabolism: 19, 20
- Peptide metabolism: 18, 7
- Glycine, serine, alanine, and threonine metabolism: 18, 24
- NAD metabolism: 18, 17
- Biotin metabolism: 17, 9
- Aminosugar metabolism: 17, 18
- Histidine metabolism: 17, 15
- Pentose and glucuronate interconversions: 16, 19
- Lysine metabolism: 15, 12
- Terpenoid backbone biosynthesis: 15, 9
- Tyrosine metabolism: 14, 15
- Vitamin B6 metabolism: 13, 12
- Purine catabolism: 13, 12
- Purine synthesis: 13, 11
- Thiamine metabolism: 13, 14
- Vitamin B2 metabolism: 13, 13
- Drug metabolism: 12, 3
- CoA synthesis: 12, 11
- Pyrimidine catabolism: 12, 8
- Propanoate metabolism: 11, 16
- Phenylalanine metabolism: 11, 19
- Glyoxylate and dicarboxylate metabolism: 11, 22
- Butanoate metabolism: 10, 10
- Fatty acid oxidation: 10, 7
- Alanine and aspartate metabolism: 10, 15
- Glutamate metabolism: 9, 14
- Tryptophan metabolism: 9, 12
- Heme synthesis: 9, 8
- Galactose metabolism: 9, 10
- Glutathione metabolism: 8, 12
- Urea cycle: 7, 10
- Ascorbate and aldarate metabolism: 6, 4
- Sulfur metabolism: 6, 8
- Unassigned: 6, 12
- Others: 5, 6
- Beta-alanine metabolism: 4, 3
- Nucleotide salvage pathway: 4, 4
- Cholesterol metabolism: 4, 3
- Tetrahydrobiopterin metabolism: 3, 2
- Plant polysaccharide degradation: 3, 1
- Inositol phosphate metabolism: 3, 1
- Nitrogen metabolism: 3, 2
- ROS detoxification: 3, 7
- Methane metabolism: 2, 3
- Biosynthesis of siderophore group nonribosomal peptides: 2, 2
- Nucleotide sugar metabolism: 2, 4
- tRNA Charging: 2, 2
- Carbon fixation pathways in prokaryotes: 1, 2
- Phosphonate and phosphinate metabolism: 1, 1
- Aminobenzoate degradation: 1, 2
- Transport, extracellular: 1, 0
- Miscellaneous: 1, 1
- Squalene and cholesterol synthesis: 1, 1
- Aminophosphonate metabolism: 1, 1
- Oxidative phosphorylation: 1, 1
- Lipoate metabolism: 1, 2
- Selenoamino acid metabolism: 1, 1
- Naphthalene degradation: 1, 1